Purine metabolism in Methanosarcina barkeri 3
Subsystem of KBase model GCF_000970305.1, a genome-scale metabolic model of Methanosarcina barkeri 3. It holds 37 reactions and 27 genes.
The model file names no subsystems; reactions are grouped by the subsystem or pathway that their identifiers have in BiGG, VMH, KEGG or MetaCyc, so a group may be only a fragment of its pathway.

1. ATP:AMP phosphotransferase (rxn00097_c0), EC 2.7.4.3
   ATP + AMP + H+ ⇌ 2 ADP  (cytosol)
   Genes: MSBR3_RS14015

2. Adenine aminohydrolase (rxn00926_c0), EC 3.5.4.2
   H2O + H+ + Adenine → NH3 + HYXN  (cytosol)
   Genes: ade

3. 1-(5-Phospho-D-ribosyl)-5-amino-4-imidazolecarboxylate carboxy-lyase (rxn02938_c0), EC 4.1.1.21
   H+ + 5'-Phosphoribosyl-4-carboxy-5-aminoimidazole → CO2 + AIR  (cytosol)
   Genes: MSBR3_RS03315 or MSBR3_RS03315

4. 2-(Formamido)-N1-(5-phosphoribosyl)acetamidine cyclo-ligase (ADP-forming) (rxn02937_c0), EC 6.3.3.1
   ATP + 5'-Phosphoribosylformylglycinamidine ⇌ ADP + Phosphate + H+ + AIR  (cytosol)
   Genes: purM

5. 2'-Deoxyguanosine 5'-monophosphate phosphohydrolase (rxn01445_c0), EC 3.1.3.5
   H2O + dGMP → Phosphate + Deoxyguanosine  (cytosol)
   Genes: MSBR3_RS15815

6. 2'-Deoxyguanosine 5'-triphosphate:oxydized-thioredoxin 2'-oxidoreductase (rxn05234_c0), EC 1.17.4.2
   GTP + trdrd → H2O + dGTP + trdox  (cytosol)
   Genes: nrdD

7. ATP:dGDP phosphotransferase (rxn01353_c0), EC 2.7.4.6
   ATP + dGDP ⇌ ADP + dGTP  (cytosol)
   Genes: ndk

8. rxn04457 (rxn04457_c0)
   5-Hydroxy-2-oxo-4-ureido-2,5-dihydro-1H-imidazole-5-carboxylate → CO2 + (R)-Allantoin  (cytosol)

9. AMP:diphosphate phospho-D-ribosyltransferase (rxn00139_c0), EC 2.4.2.7, 2.4.2.8
   PRPP + Adenine → PPi + AMP + H+  (cytosol)
   Genes: hpt

10. 5-phosphoribosylamine:diphosphate phospho-alpha-D-ribosyltransferase (glutamate-amidating) (rxn00790_c0), EC 2.4.2.14
   H2O + L-Glutamine + PRPP → PPi + L-Glutamate + H+ + 5-Phosphoribosylamine  (cytosol)
   Genes: purF

11. 5-Phospho-D-ribosylamine:glycine ligase (ADP-forming) (rxn02895_c0), EC 6.3.4.13
   ATP + Glycine + 5-Phosphoribosylamine → ADP + Phosphate + H+ + GAR  (cytosol)
   Genes: purD

12. 10-Formyltetrahydrofolate:5'-phosphoribosylglycinamide formyltransferase (rxn03004_c0), EC 2.1.2.2
   10-Formyltetrahydrofolate + GAR ⇌ H+ + Tetrahydrofolate + N-Formyl-GAR  (cytosol)
   Genes: purN and purN

13. 10-Formyltetrahydrofolate:5'-phosphoribosyl-5-amino-4-imidazolecarboxamide formyltransferase (rxn03137_c0), EC 2.1.2.3
   10-Formyltetrahydrofolate + AICAR ⇌ Tetrahydrofolate + FAICAR  (cytosol)
   Genes: purH

14. IMP 1,2-hydrolase (decyclizing) (rxn00832_c0), EC 2.1.2.3, 3.5.4.10
   H2O + IMP ⇌ FAICAR  (cytosol)
   Genes: purH or MSBR3_RS11930

15. 5'-Phosphoribosylformylglycinamide:L-glutamine amido-ligase (ADP-forming) (rxn03084_c0), EC 6.3.5.3
   H2O + ATP + L-Glutamine + N-Formyl-GAR → ADP + Phosphate + L-Glutamate + H+ + 5'-Phosphoribosylformylglycinamidine  (cytosol)
   Genes: purS and purL and purQ

16. ATP:GDP phosphotransferase (rxn00237_c0), EC 2.7.4.6
   ATP + GDP ⇌ ADP + GTP  (cytosol)
   Genes: ndk

17. Adenosine 5'-monophosphate phosphohydrolase (rxn00132_c0), EC 3.1.3.5
   H2O + AMP → Phosphate + Adenosine  (cytosol)
   Genes: MSBR3_RS15815

18. GMP:diphosphate 5-phospho-alpha-D-ribosyltransferase (rxn00915_c0), EC 2.4.2.22, 2.4.2.7, 2.4.2.8
   PRPP + Guanine → PPi + H+ + GMP  (cytosol)
   Genes: MSBR3_RS12660 and MSBR3_RS01105

19. Guanosine 5'-monophosphate phosphohydrolase (rxn00913_c0), EC 3.1.3.5
   H2O + GMP → Phosphate + Guanosine  (cytosol)
   Genes: MSBR3_RS15815

20. ATP:guanosine 5'-phosphotransferase (rxn00914_c0), EC 2.7.1.73
   ATP + Guanosine ⇌ ADP + H+ + GMP  (cytosol)
   Genes: MSBR3_RS01535

21. 1-(5-Phosphoribosyl)-5-amino-4-carboxyimidazole:L-aspartate ligase (ADP-forming) (rxn03147_c0), EC 6.3.2.6
   ATP + L-Aspartate + 5'-Phosphoribosyl-4-carboxy-5-aminoimidazole → ADP + Phosphate + H+ + SAICAR  (cytosol)
   Genes: purC

22. 1-(5'-Phosphoribosyl)-5-amino-4-(N-succinocarboxamide)-imidazole AMP-lyase (rxn03136_c0), EC 4.3.2.2
   SAICAR ⇌ H+ + Fumarate + AICAR  (cytosol)
   Genes: purB

23. N6-(1,2-dicarboxyethyl)AMP AMP-lyase (fumarate-forming) (rxn00800_c0), EC 4.3.2.2
   Adenylosuccinate ⇌ AMP + Fumarate  (cytosol)
   Genes: purB

24. XMP:pyrophosphate phosphoribosyltransferase (rxn01544_c0), EC 2.4.2.22, 2.4.2.8
   PRPP + XAN → PPi + H+ + XMP  (cytosol)
   Genes: MSBR3_RS12660 and MSBR3_RS01105

25. Xanthosine-5'-phosphate:L-glutamine amido-ligase (AMP-forming) (rxn00917_c0), EC 6.3.5.2
   H2O + ATP + L-Glutamine + XMP → PPi + AMP + L-Glutamate + 3 H+ + GMP  (cytosol)
   Genes: larE

26. Xanthosine 5'-phosphate phosphohydrolase (rxn01961_c0), EC 3.1.3.5
   H2O + XMP → Phosphate + Xanthosine  (cytosol)
   Genes: MSBR3_RS15815

27. IMP:NAD+ oxidoreductase (rxn00834_c0), EC 1.1.1.205
   H2O + NAD + IMP ⇌ NADH + H+ + XMP  (cytosol)
   Genes: MSBR3_RS17275

28. ATP:IDP phosphotransferase (rxn00515_c0), EC 2.7.4.6
   ATP + IDP ⇌ ADP + ITP  (cytosol)
   Genes: ndk

29. ADPribose ribophosphohydrolase (rxn00775_c0), EC 3.6.1.-, 3.6.1.13, 3.6.1.21
   H2O + ADPribose → AMP + 2 H+ + ribose-5-phosphate  (cytosol)
   Genes: MSBR3_RS12425

30. ATP diphosphate-lyase (cyclizing; 3',5'-cyclic-AMP-forming) (rxn00065_c0), EC 4.6.1.1
   ATP → PPi + H+ + cAMP  (cytosol)
   Genes: (cyaB and MSBR3_RS13715) or (cyaB and MSBR3_RS13715)

31. ATP:dAMP phosphotransferase (rxn01127_c0), EC 2.7.4.11, 2.7.4.3
   ATP + H+ + dAMP ⇌ ADP + dADP  (cytosol)
   Genes: MSBR3_RS14015

32. ATP:dADP phosphotransferase (rxn00839_c0), EC 2.7.4.6
   ATP + dADP ⇌ ADP + dATP  (cytosol)
   Genes: ndk

33. 2'-Deoxyadenosine 5'-monophosphate phosphohydrolase (rxn01507_c0), EC 3.1.3.5
   H2O + dAMP → Phosphate + Deoxyadenosine  (cytosol)
   Genes: MSBR3_RS15815

34. 2'-Deoxyadenosine 5'-triphosphate:oxydized-thioredoxin 2'-oxidoreductase (rxn05232_c0), EC 1.17.4.2
   ATP + trdrd → H2O + dATP + trdox  (cytosol)
   Genes: nrdD

35. IMP:L-aspartate ligase (GDP-forming) (rxn00838_c0), EC 6.3.4.4
   GTP + L-Aspartate + IMP → Phosphate + GDP + 2 H+ + Adenylosuccinate  (cytosol)
   Genes: MSBR3_RS15735

36. Inosine 5'-monophosphate phosphohydrolase (rxn00831_c0), EC 3.1.3.5, 3.1.3.99
   H2O + IMP → Phosphate + Inosine  (cytosol)
   Genes: MSBR3_RS15815

37. ATP:inosine 5'-phosphotransferase (rxn00835_c0), EC 2.7.1.73
   ATP + Inosine ⇌ ADP + H+ + IMP  (cytosol)
   Genes: MSBR3_RS01535